2775506928_genes (wtscott31/megasphaera-mjr8396c-gem): vancomycin resistance II
Organism: an organism or community that the file does not name
5 reactions and 3 genes.

- L-Glutamine ⇌ D-Glutamine in the cytosol. glutamine racemase (EC 5.1.1.10, 5.1.1.1), encoded by 2776383064 or 2776383345 or 2776383406.
- L-Serine ⇌ D-Serine in the cytosol. serine racemase (EC 5.1.1.10, 5.1.1.1), encoded by 2776383064 or 2776383345 or 2776383406.
- Ornithine ⇌ D-Ornithine in the cytosol. ornithine racemase (EC 5.1.1.10, 5.1.1.1), encoded by 2776383064 or 2776383345 or 2776383406.
- L-Cysteine ⇌ D-Cysteine in the cytosol. 2-Amino-3-mercaptopropionic acid racemase (EC 5.1.1.10, 5.1.1.1), encoded by 2776383064 or 2776383345 or 2776383406.
- L-Amino acid ⇌ D-Amino acid in the cytosol. amino-acid racemase (EC 5.1.1.10, 5.1.1.1), encoded by 2776383064 or 2776383345 or 2776383406.

Genes: 2776383064, 2776383345, 2776383406